# Cardiolipin Biosynthesis CL(22:5(4Z,7Z,10Z,13Z,16Z)/22:5(4Z,7Z,10Z,13Z,16Z)/16:1(9Z)/18:4(6Z,9Z,12Z,15Z)) (SMP0254106)

Organism: Homo sapiens
Category: Metabolite Pathway / Metabolic

## Summary
Cardiolipin (CL) is an important component of the inner mitochondrial membrane where it constitutes about 20% of the total lipid composition. It is essential for the optimal function of numerous enzymes that are involved in mitochondrial energy metabolism (Wikipedia). Cardiolipin biosynthesis occurs mainly in the mitochondria, but there also exists an alternative synthesis route for CDP-diacylglycerol that takes place in the endoplasmic reticulum. This second route may supplement this pathway. All membrane-localized enzymes are coloured dark green in the image. First, dihydroxyacetone phosphate (or glycerone phosphate) from glycolysis is used by the cytosolic enzyme glycerol-3-phosphate dehydrogenase [NAD(+)] to synthesize sn-glycerol 3-phosphate. Second, the mitochondrial outer membrane enzyme glycerol-3-phosphate acyltransferase esterifies an acyl-group to the sn-1 position of sn-glycerol 3-phosphate to form 1-acyl-sn-glycerol 3-phosphate (lysophosphatidic acid or LPA). Third, the enzyme 1-acyl-sn-glycerol-3-phosphate acyltransferase converts LPA into phosphatidic acid (PA or 1,2-diacyl-sn-glycerol 3-phosphate) by esterifying an acyl-group to the sn-2 position of the glycerol backbone. PA is then transferred to the inner mitochondrial membrane to continue cardiolipin synthesis. Fourth, magnesium-dependent phosphatidate cytidylyltransferase catalyzes the conversion of PA into CDP-diacylglycerol. Fifth, CDP-diacylglycerol--glycerol-3-phosphate 3-phosphatidyltransferase synthesizes phosphatidylglycerophosphate (PGP). Sixth, phosphatidylglycerophosphatase and protein-tyrosine phosphatase dephosphorylates PGP to form phosphatidylglycerol (PG). Last, cardiolipin synthase catalyzes the synthesis of cardiolipin by transferring a phosphatidyl group from a second CDP-diacylglycerol to PG. It requires a divalent metal cation cofactor.

## Reactions among these elements
1. Dihydroxyacetone phosphate + NADH => Glycerol 3-phosphate + NAD; catalysed by Glycerol-3-phosphate dehydrogenase [NAD(+)], cytoplasmic (GPD1)
2. Osbondoyl-CoA + Glycerol 3-phosphate => Coenzyme A + LysoPA(22:5(4Z,7Z,10Z,13Z,16Z)/0:0); catalysed by Glycerol-3-phosphate acyltransferase (GPAM)
3. LysoPA(22:5(4Z,7Z,10Z,13Z,16Z)/0:0) + Osbondoyl-CoA => PA(22:5(4Z,7Z,10Z,13Z,16Z)/22:5(4Z,7Z,10Z,13Z,16Z)) + Coenzyme A; catalysed by 1-Acyl-sn-glycerol-3-phosphate acyltransferase epsilon (AGPAT5)
4. Cytidine triphosphate + PA(22:5(4Z,7Z,10Z,13Z,16Z)/22:5(4Z,7Z,10Z,13Z,16Z)) => Pyrophosphate + CDP-DG(22:5(4Z,7Z,10Z,13Z,16Z)/22:5(4Z,7Z,10Z,13Z,16Z)); catalysed by Phosphatidate cytidylyltransferase 2 (CDS2)
5. CDP-DG(22:5(4Z,7Z,10Z,13Z,16Z)/22:5(4Z,7Z,10Z,13Z,16Z)) + Glycerol 3-phosphate => PGP(22:5(4Z,7Z,10Z,13Z,16Z)/22:5(4Z,7Z,10Z,13Z,16Z)) + Cytidine monophosphate; catalysed by CDP-diacylglycerol--glycerol-3-phosphate 3-phosphatidyltransferase, mitochondrial (PGS1)

## Proteins
Glycerol-3-phosphate dehydrogenase [NAD(+)], cytoplasmic (GPD1, P21695); 1-Acyl-sn-glycerol-3-phosphate acyltransferase epsilon (AGPAT5, Q9NUQ2); Phosphatidate cytidylyltransferase 2 (CDS2, O95674); CDP-diacylglycerol--glycerol-3-phosphate 3-phosphatidyltransferase, mitochondrial (PGS1, Q32NB8); Phosphatidylglycerophosphatase and protein-tyrosine phosphatase 1 (PTPMT1, Q8WUK0); Cardiolipin synthase (CRLS1, Q9UJA2); Glycerol-3-phosphate acyltransferase

## Genes in the diagram
GPAM

## Metabolites
CDP-DG(22:5(4Z,7Z,10Z,13Z,16Z)/22:5(4Z,7Z,10Z,13Z,16Z)); Coenzyme A; Cytidine monophosphate; Cytidine triphosphate; Dihydroxyacetone phosphate; Glycerol 3-phosphate; Hydrogen Ion; LysoPA(22:5(4Z,7Z,10Z,13Z,16Z)/0:0); NAD; NADH; Osbondoyl-CoA; PA(22:5(4Z,7Z,10Z,13Z,16Z)/22:5(4Z,7Z,10Z,13Z,16Z)); PG(16:0/16:0); PGP(22:5(4Z,7Z,10Z,13Z,16Z)/22:5(4Z,7Z,10Z,13Z,16Z)); Phosphate; Pyrophosphate; Water

## References
PMID 16678169, PMID 21173190, PMID 22409430, PMID 16460752, PMID 24549054, PMID 7772607, PMID 14702039, PMID 17974005